Diacylglycerol O-acyltransferase (Diacylglycerol O-acyltransferase 1, DGAT1, UniProt O75907) (part 11 of 91)

Organism: Homo sapiens

Reactions catalysed:
DG(18:0/24:0/0:0) + Stearidonoyl-CoA => TG(18:0/24:0/18:4(6Z,9Z,12Z,15Z)) + Coenzyme A
DG(18:0/24:0/0:0) + Eicosatetraenoyl-CoA => TG(18:0/24:0/20:4(8Z,11Z,14Z,17Z)) + Coenzyme A
DG(18:0/24:0/0:0) + Eicosapentaenoyl-CoA => TG(18:0/24:0/20:5(5Z,8Z,11Z,14Z,17Z)) + Coenzyme A
DG(18:0/24:0/0:0) + Clupanodonoyl-CoA => TG(18:0/24:0/22:5(7Z,10Z,13Z,16Z,19Z)) + Coenzyme A
DG(18:0/24:0/0:0) + Docosahexaenoyl-CoA => TG(18:0/24:0/22:6(4Z,7Z,10Z,13Z,16Z,19Z)) + Coenzyme A
DG(18:0/14:1(9Z)/0:0) + Stearoyl-CoA => TG(18:0/14:1(9Z)/18:0) + Coenzyme A
DG(18:0/14:1(9Z)/0:0) + Eicosanoyl-CoA => TG(18:0/14:1(9Z)/20:0) + Coenzyme A
DG(18:0/14:1(9Z)/0:0) + Docosanoyl-CoA => TG(18:0/14:1(9Z)/22:0) + Coenzyme A
DG(18:0/14:1(9Z)/0:0) + Tetracosanoyl-CoA   => TG(18:0/14:1(9Z)/24:0) + Coenzyme A
DG(18:0/14:1(9Z)/0:0) + Myristoleoyl-CoA => TG(18:0/14:1(9Z)/14:1(9Z)) + Coenzyme A
DG(18:0/14:1(9Z)/0:0) + Palmitoleyl-CoA => TG(18:0/14:1(9Z)/16:1(9Z)) + Coenzyme A
DG(18:0/14:1(9Z)/0:0) + cis-Vaccenoyl-CoA => TG(18:0/14:1(9Z)/18:1(11Z)) + Coenzyme A
DG(18:0/14:1(9Z)/0:0) + Oleoyl-CoA => TG(18:0/14:1(9Z)/18:1(9Z)) + Coenzyme A
DG(18:0/14:1(9Z)/0:0) + Gondoyl-CoA => TG(18:0/14:1(9Z)/20:1(11Z)) + Coenzyme A
DG(18:0/14:1(9Z)/0:0) + Meadoyl-CoA => TG(18:0/14:1(9Z)/20:3(5Z,8Z,11Z)) + Coenzyme A
DG(18:0/14:1(9Z)/0:0) + Erucoyl-CoA => TG(18:0/14:1(9Z)/22:1(13Z)) + Coenzyme A
DG(18:0/14:1(9Z)/0:0) + Nervonoyl-CoA => TG(18:0/14:1(9Z)/24:1(15Z)) + Coenzyme A
DG(18:0/14:1(9Z)/0:0) + Linoleoyl-CoA => TG(18:0/14:1(9Z)/18:2(9Z,12Z)) + Coenzyme A
DG(18:0/14:1(9Z)/0:0) + γ-Linolenoyl-CoA => TG(18:0/14:1(9Z)/18:3(6Z,9Z,12Z)) + Coenzyme A
DG(18:0/14:1(9Z)/0:0) + Arachidonyl-CoA => TG(18:0/14:1(9Z)/20:4(5Z,8Z,11Z,14Z)) + Coenzyme A
DG(18:0/14:1(9Z)/0:0) + Docosadienoyl-CoA => TG(18:0/14:1(9Z)/22:2(13Z,16Z)) + Coenzyme A
DG(18:0/14:1(9Z)/0:0) + Adrenoyl-CoA => TG(18:0/14:1(9Z)/22:4(7Z,10Z,13Z,16Z)) + Coenzyme A
DG(18:0/14:1(9Z)/0:0) + Osbondoyl-CoA => TG(18:0/14:1(9Z)/22:5(4Z,7Z,10Z,13Z,16Z)) + Coenzyme A
DG(18:0/14:1(9Z)/0:0) + α-Linolenoyl-CoA => TG(18:0/14:1(9Z)/18:3(9Z,12Z,15Z)) + Coenzyme A
DG(18:0/14:1(9Z)/0:0) + Stearidonoyl-CoA => TG(18:0/14:1(9Z)/18:4(6Z,9Z,12Z,15Z)) + Coenzyme A
DG(18:0/14:1(9Z)/0:0) + Eicosatetraenoyl-CoA => TG(18:0/14:1(9Z)/20:4(8Z,11Z,14Z,17Z)) + Coenzyme A
DG(18:0/14:1(9Z)/0:0) + Eicosapentaenoyl-CoA => TG(18:0/14:1(9Z)/20:5(5Z,8Z,11Z,14Z,17Z)) + Coenzyme A
DG(18:0/14:1(9Z)/0:0) + Clupanodonoyl-CoA => TG(18:0/14:1(9Z)/22:5(7Z,10Z,13Z,16Z,19Z)) + Coenzyme A
DG(18:0/14:1(9Z)/0:0) + Docosahexaenoyl-CoA => TG(18:0/14:1(9Z)/22:6(4Z,7Z,10Z,13Z,16Z,19Z)) + Coenzyme A
DG(18:0/16:1(9Z)/0:0) + Stearoyl-CoA => TG(18:0/16:1(9Z)/18:0) + Coenzyme A
DG(18:0/16:1(9Z)/0:0) + Docosanoyl-CoA => TG(18:0/16:1(9Z)/22:0) + Coenzyme A
DG(18:0/16:1(9Z)/0:0) + Tetracosanoyl-CoA   => TG(18:0/16:1(9Z)/24:0) + Coenzyme A
DG(18:0/16:1(9Z)/0:0) + Myristoleoyl-CoA => TG(18:0/16:1(9Z)/14:1(9Z)) + Coenzyme A
DG(18:0/16:1(9Z)/0:0) + Palmitoleyl-CoA => TG(18:0/16:1(9Z)/16:1(9Z)) + Coenzyme A
DG(16:0/22:5(7Z,10Z,13Z,16Z,19Z)/0:0) + Palmitoleyl-CoA => TG(16:0/22:5(7Z,10Z,13Z,16Z,19Z)/16:1(9Z)) + Coenzyme A
DG(18:0/16:1(9Z)/0:0) + Eicosanoyl-CoA => TG(18:0/16:1(9Z)/20:0) + Coenzyme A
DG(18:0/16:1(9Z)/0:0) + Oleoyl-CoA => TG(18:0/16:1(9Z)/18:1(9Z)) + Coenzyme A
DG(18:0/16:1(9Z)/0:0) + Gondoyl-CoA => TG(18:0/16:1(9Z)/20:1(11Z)) + Coenzyme A
DG(18:0/16:1(9Z)/0:0) + Meadoyl-CoA => TG(18:0/16:1(9Z)/20:3(5Z,8Z,11Z)) + Coenzyme A
DG(18:0/16:1(9Z)/0:0) + Erucoyl-CoA => TG(18:0/16:1(9Z)/22:1(13Z)) + Coenzyme A
DG(18:0/16:1(9Z)/0:0) + Nervonoyl-CoA => TG(18:0/16:1(9Z)/24:1(15Z)) + Coenzyme A
DG(18:0/16:1(9Z)/0:0) + Linoleoyl-CoA => TG(18:0/16:1(9Z)/18:2(9Z,12Z)) + Coenzyme A
DG(18:0/16:1(9Z)/0:0) + γ-Linolenoyl-CoA => TG(18:0/16:1(9Z)/18:3(6Z,9Z,12Z)) + Coenzyme A
DG(18:0/16:1(9Z)/0:0) + Arachidonyl-CoA => TG(18:0/16:1(9Z)/20:4(5Z,8Z,11Z,14Z)) + Coenzyme A
DG(18:0/16:1(9Z)/0:0) + Docosadienoyl-CoA => TG(18:0/16:1(9Z)/22:2(13Z,16Z)) + Coenzyme A
DG(18:0/16:1(9Z)/0:0) + Adrenoyl-CoA => TG(18:0/16:1(9Z)/22:4(7Z,10Z,13Z,16Z)) + Coenzyme A
DG(18:0/16:1(9Z)/0:0) + Osbondoyl-CoA => TG(18:0/16:1(9Z)/22:5(4Z,7Z,10Z,13Z,16Z)) + Coenzyme A
DG(18:0/16:1(9Z)/0:0) + α-Linolenoyl-CoA => TG(18:0/16:1(9Z)/18:3(9Z,12Z,15Z)) + Coenzyme A
DG(18:0/16:1(9Z)/0:0) + Stearidonoyl-CoA => TG(18:0/16:1(9Z)/18:4(6Z,9Z,12Z,15Z)) + Coenzyme A
DG(18:0/16:1(9Z)/0:0) + Eicosatetraenoyl-CoA => TG(18:0/16:1(9Z)/20:4(8Z,11Z,14Z,17Z)) + Coenzyme A
DG(18:0/16:1(9Z)/0:0) + Eicosapentaenoyl-CoA => TG(18:0/16:1(9Z)/20:5(5Z,8Z,11Z,14Z,17Z)) + Coenzyme A
DG(18:0/16:1(9Z)/0:0) + Clupanodonoyl-CoA => TG(18:0/16:1(9Z)/22:5(7Z,10Z,13Z,16Z,19Z)) + Coenzyme A
DG(18:0/16:1(9Z)/0:0) + Docosahexaenoyl-CoA => TG(18:0/16:1(9Z)/22:6(4Z,7Z,10Z,13Z,16Z,19Z)) + Coenzyme A
DG(18:0/18:1(11Z)/0:0) + Stearoyl-CoA => TG(18:0/18:1(11Z)/18:0) + Coenzyme A
DG(18:0/18:1(11Z)/0:0) + Eicosanoyl-CoA => TG(18:0/18:1(11Z)/20:0) + Coenzyme A
DG(18:0/18:1(11Z)/0:0) + Docosanoyl-CoA => TG(18:0/18:1(11Z)/22:0) + Coenzyme A
DG(18:0/18:1(11Z)/0:0) + Tetracosanoyl-CoA   => TG(18:0/18:1(11Z)/24:0) + Coenzyme A
DG(18:0/18:1(11Z)/0:0) + Myristoleoyl-CoA => TG(18:0/18:1(11Z)/14:1(9Z)) + Coenzyme A
DG(18:0/18:1(11Z)/0:0) + Palmitoleyl-CoA => TG(18:0/18:1(11Z)/16:1(9Z)) + Coenzyme A
DG(18:0/18:1(11Z)/0:0) + cis-Vaccenoyl-CoA => TG(18:0/18:1(11Z)/18:1(11Z)) + Coenzyme A
DG(18:0/18:1(11Z)/0:0) + Oleoyl-CoA => TG(18:0/18:1(11Z)/18:1(9Z)) + Coenzyme A
DG(18:0/18:1(11Z)/0:0) + Gondoyl-CoA => TG(18:0/18:1(11Z)/20:1(11Z)) + Coenzyme A
DG(18:0/18:1(11Z)/0:0) + Meadoyl-CoA => TG(18:0/18:1(11Z)/20:3(5Z,8Z,11Z)) + Coenzyme A
DG(18:0/18:1(11Z)/0:0) + Erucoyl-CoA => TG(18:0/18:1(11Z)/22:1(13Z)) + Coenzyme A
DG(18:0/18:1(11Z)/0:0) + Nervonoyl-CoA => TG(18:0/18:1(11Z)/24:1(15Z)) + Coenzyme A
DG(18:0/18:1(11Z)/0:0) + Linoleoyl-CoA => TG(18:0/18:1(11Z)/18:2(9Z,12Z)) + Coenzyme A
DG(18:0/18:1(11Z)/0:0) + γ-Linolenoyl-CoA => TG(18:0/18:1(11Z)/18:3(6Z,9Z,12Z)) + Coenzyme A
DG(18:0/18:1(11Z)/0:0) + Arachidonyl-CoA => TG(18:0/18:1(11Z)/20:4(5Z,8Z,11Z,14Z)) + Coenzyme A
DG(18:0/18:1(11Z)/0:0) + Docosadienoyl-CoA => TG(18:0/18:1(11Z)/22:2(13Z,16Z)) + Coenzyme A
DG(18:0/18:1(11Z)/0:0) + Adrenoyl-CoA => TG(18:0/18:1(11Z)/22:4(7Z,10Z,13Z,16Z)) + Coenzyme A
DG(18:0/18:1(11Z)/0:0) + Osbondoyl-CoA => TG(18:0/18:1(11Z)/22:5(4Z,7Z,10Z,13Z,16Z)) + Coenzyme A
DG(18:0/18:1(11Z)/0:0) + α-Linolenoyl-CoA => TG(18:0/18:1(11Z)/18:3(9Z,12Z,15Z)) + Coenzyme A
DG(18:0/18:1(11Z)/0:0) + Stearidonoyl-CoA => TG(18:0/18:1(11Z)/18:4(6Z,9Z,12Z,15Z)) + Coenzyme A
DG(18:0/18:1(11Z)/0:0) + Eicosatetraenoyl-CoA => TG(18:0/18:1(11Z)/20:4(8Z,11Z,14Z,17Z)) + Coenzyme A
DG(18:0/18:1(11Z)/0:0) + Eicosapentaenoyl-CoA => TG(18:0/18:1(11Z)/20:5(5Z,8Z,11Z,14Z,17Z)) + Coenzyme A
DG(18:0/18:1(11Z)/0:0) + Clupanodonoyl-CoA => TG(18:0/18:1(11Z)/22:5(7Z,10Z,13Z,16Z,19Z)) + Coenzyme A
DG(18:0/18:1(11Z)/0:0) + Docosahexaenoyl-CoA => TG(18:0/18:1(11Z)/22:6(4Z,7Z,10Z,13Z,16Z,19Z)) + Coenzyme A
DG(18:0/18:1(9Z)/0:0) + Stearoyl-CoA => TG(18:0/18:1(9Z)/18:0) + Coenzyme A
DG(18:0/18:1(9Z)/0:0) + Docosanoyl-CoA => TG(18:0/18:1(9Z)/22:0) + Coenzyme A
DG(18:0/18:1(9Z)/0:0) + Tetracosanoyl-CoA   => TG(18:0/18:1(9Z)/24:0) + Coenzyme A
DG(18:0/18:1(9Z)/0:0) + Myristoleoyl-CoA => TG(18:0/18:1(9Z)/14:1(9Z)) + Coenzyme A
DG(18:0/18:1(9Z)/0:0) + Palmitoleyl-CoA => TG(18:0/18:1(9Z)/16:1(9Z)) + Coenzyme A
DG(18:0/18:1(9Z)/0:0) + cis-Vaccenoyl-CoA => TG(18:0/18:1(9Z)/18:1(11Z)) + Coenzyme A
DG(18:0/18:1(9Z)/0:0) + Meadoyl-CoA => TG(18:0/18:1(9Z)/20:3(5Z,8Z,11Z)) + Coenzyme A
DG(18:0/18:1(9Z)/0:0) + Erucoyl-CoA => TG(18:0/18:1(9Z)/22:1(13Z)) + Coenzyme A
DG(18:0/18:1(9Z)/0:0) + Nervonoyl-CoA => TG(18:0/18:1(9Z)/24:1(15Z)) + Coenzyme A
DG(18:0/18:1(9Z)/0:0) + γ-Linolenoyl-CoA => TG(18:0/18:1(9Z)/18:3(6Z,9Z,12Z)) + Coenzyme A
DG(18:0/18:1(9Z)/0:0) + Docosadienoyl-CoA => TG(18:0/18:1(9Z)/22:2(13Z,16Z)) + Coenzyme A
DG(18:0/18:1(9Z)/0:0) + Adrenoyl-CoA => TG(18:0/18:1(9Z)/22:4(7Z,10Z,13Z,16Z)) + Coenzyme A
DG(18:0/18:1(9Z)/0:0) + Osbondoyl-CoA => TG(18:0/18:1(9Z)/22:5(4Z,7Z,10Z,13Z,16Z)) + Coenzyme A
DG(18:0/18:1(9Z)/0:0) + α-Linolenoyl-CoA => TG(18:0/18:1(9Z)/18:3(9Z,12Z,15Z)) + Coenzyme A
DG(18:0/18:1(9Z)/0:0) + Stearidonoyl-CoA => TG(18:0/18:1(9Z)/18:4(6Z,9Z,12Z,15Z)) + Coenzyme A
DG(18:0/18:1(9Z)/0:0) + Eicosatetraenoyl-CoA => TG(18:0/18:1(9Z)/20:4(8Z,11Z,14Z,17Z)) + Coenzyme A
DG(18:0/18:1(9Z)/0:0) + Eicosapentaenoyl-CoA => TG(18:0/18:1(9Z)/20:5(5Z,8Z,11Z,14Z,17Z)) + Coenzyme A
DG(18:0/18:1(9Z)/0:0) + Clupanodonoyl-CoA => TG(18:0/18:1(9Z)/22:5(7Z,10Z,13Z,16Z,19Z)) + Coenzyme A
DG(18:0/18:1(9Z)/0:0) + Docosahexaenoyl-CoA => TG(18:0/18:1(9Z)/22:6(4Z,7Z,10Z,13Z,16Z,19Z)) + Coenzyme A
DG(18:0/20:1(11Z)/0:0) + Stearoyl-CoA => TG(18:0/20:1(11Z)/18:0) + Coenzyme A
DG(18:0/20:1(11Z)/0:0) + Eicosanoyl-CoA => TG(18:0/20:1(11Z)/20:0) + Coenzyme A
DG(18:0/20:1(11Z)/0:0) + Docosanoyl-CoA => TG(18:0/20:1(11Z)/22:0) + Coenzyme A
DG(18:0/20:1(11Z)/0:0) + Tetracosanoyl-CoA   => TG(18:0/20:1(11Z)/24:0) + Coenzyme A
DG(18:0/20:1(11Z)/0:0) + Myristoleoyl-CoA => TG(18:0/20:1(11Z)/14:1(9Z)) + Coenzyme A
DG(18:0/20:1(11Z)/0:0) + Palmitoleyl-CoA => TG(18:0/20:1(11Z)/16:1(9Z)) + Coenzyme A
DG(18:0/20:1(11Z)/0:0) + cis-Vaccenoyl-CoA => TG(18:0/20:1(11Z)/18:1(11Z)) + Coenzyme A
DG(18:0/20:1(11Z)/0:0) + Oleoyl-CoA => TG(18:0/20:1(11Z)/18:1(9Z)) + Coenzyme A
DG(18:0/20:1(11Z)/0:0) + Meadoyl-CoA => TG(18:0/20:1(11Z)/20:3(5Z,8Z,11Z)) + Coenzyme A
DG(18:0/20:1(11Z)/0:0) + Erucoyl-CoA => TG(18:0/20:1(11Z)/22:1(13Z)) + Coenzyme A
DG(18:0/20:1(11Z)/0:0) + Nervonoyl-CoA => TG(18:0/20:1(11Z)/24:1(15Z)) + Coenzyme A
DG(18:0/20:1(11Z)/0:0) + Linoleoyl-CoA => TG(18:0/20:1(11Z)/18:2(9Z,12Z)) + Coenzyme A
DG(18:0/20:1(11Z)/0:0) + γ-Linolenoyl-CoA => TG(18:0/20:1(11Z)/18:3(6Z,9Z,12Z)) + Coenzyme A
DG(18:0/20:1(11Z)/0:0) + Docosadienoyl-CoA => TG(18:0/20:1(11Z)/22:2(13Z,16Z)) + Coenzyme A
DG(18:0/20:1(11Z)/0:0) + Adrenoyl-CoA => TG(18:0/20:1(11Z)/22:4(7Z,10Z,13Z,16Z)) + Coenzyme A
DG(18:0/20:1(11Z)/0:0) + Osbondoyl-CoA => TG(18:0/20:1(11Z)/22:5(4Z,7Z,10Z,13Z,16Z)) + Coenzyme A
DG(18:0/20:1(11Z)/0:0) + α-Linolenoyl-CoA => TG(18:0/20:1(11Z)/18:3(9Z,12Z,15Z)) + Coenzyme A
DG(18:0/20:1(11Z)/0:0) + Stearidonoyl-CoA => TG(18:0/20:1(11Z)/18:4(6Z,9Z,12Z,15Z)) + Coenzyme A
DG(18:0/20:1(11Z)/0:0) + Eicosatetraenoyl-CoA => TG(18:0/20:1(11Z)/20:4(8Z,11Z,14Z,17Z)) + Coenzyme A
DG(18:0/20:1(11Z)/0:0) + Eicosapentaenoyl-CoA => TG(18:0/20:1(11Z)/20:5(5Z,8Z,11Z,14Z,17Z)) + Coenzyme A
DG(18:0/20:1(11Z)/0:0) + Clupanodonoyl-CoA => TG(18:0/20:1(11Z)/22:5(7Z,10Z,13Z,16Z,19Z)) + Coenzyme A
DG(18:0/20:1(11Z)/0:0) + Docosahexaenoyl-CoA => TG(18:0/20:1(11Z)/22:6(4Z,7Z,10Z,13Z,16Z,19Z)) + Coenzyme A
DG(18:0/20:3(5Z,8Z,11Z)/0:0) + Stearoyl-CoA => TG(18:0/20:3(5Z,8Z,11Z)/18:0) + Coenzyme A
DG(18:0/20:3(5Z,8Z,11Z)/0:0) + Eicosanoyl-CoA => TG(18:0/20:3(5Z,8Z,11Z)/20:0) + Coenzyme A
DG(18:0/20:3(5Z,8Z,11Z)/0:0) + Docosanoyl-CoA => TG(18:0/20:3(5Z,8Z,11Z)/22:0) + Coenzyme A
DG(18:0/20:3(5Z,8Z,11Z)/0:0) + Tetracosanoyl-CoA   => TG(18:0/20:3(5Z,8Z,11Z)/24:0) + Coenzyme A
DG(18:0/20:3(5Z,8Z,11Z)/0:0) + Myristoleoyl-CoA => TG(18:0/20:3(5Z,8Z,11Z)/14:1(9Z)) + Coenzyme A
DG(18:0/20:3(5Z,8Z,11Z)/0:0) + Palmitoleyl-CoA => TG(18:0/20:3(5Z,8Z,11Z)/16:1(9Z)) + Coenzyme A
DG(18:0/20:3(5Z,8Z,11Z)/0:0) + cis-Vaccenoyl-CoA => TG(18:0/20:3(5Z,8Z,11Z)/18:1(11Z)) + Coenzyme A
DG(18:0/20:3(5Z,8Z,11Z)/0:0) + Oleoyl-CoA => TG(18:0/20:3(5Z,8Z,11Z)/18:1(9Z)) + Coenzyme A
DG(18:0/20:3(5Z,8Z,11Z)/0:0) + Gondoyl-CoA => TG(18:0/20:3(5Z,8Z,11Z)/20:1(11Z)) + Coenzyme A
DG(18:0/20:3(5Z,8Z,11Z)/0:0) + Meadoyl-CoA => TG(18:0/20:3(5Z,8Z,11Z)/20:3(5Z,8Z,11Z)) + Coenzyme A
DG(18:0/20:3(5Z,8Z,11Z)/0:0) + Erucoyl-CoA => TG(18:0/20:3(5Z,8Z,11Z)/22:1(13Z)) + Coenzyme A
DG(18:0/20:3(5Z,8Z,11Z)/0:0) + Nervonoyl-CoA => TG(18:0/20:3(5Z,8Z,11Z)/24:1(15Z)) + Coenzyme A
DG(18:0/20:3(5Z,8Z,11Z)/0:0) + Linoleoyl-CoA => TG(18:0/20:3(5Z,8Z,11Z)/18:2(9Z,12Z)) + Coenzyme A
DG(18:0/20:3(5Z,8Z,11Z)/0:0) + γ-Linolenoyl-CoA => TG(18:0/20:3(5Z,8Z,11Z)/18:3(6Z,9Z,12Z)) + Coenzyme A
DG(18:0/20:3(5Z,8Z,11Z)/0:0) + Arachidonyl-CoA => TG(18:0/20:3(5Z,8Z,11Z)/20:4(5Z,8Z,11Z,14Z)) + Coenzyme A
DG(18:0/20:3(5Z,8Z,11Z)/0:0) + Docosadienoyl-CoA => TG(18:0/20:3(5Z,8Z,11Z)/22:2(13Z,16Z)) + Coenzyme A
DG(18:0/20:3(5Z,8Z,11Z)/0:0) + Adrenoyl-CoA => TG(18:0/20:3(5Z,8Z,11Z)/22:4(7Z,10Z,13Z,16Z)) + Coenzyme A
DG(18:0/20:3(5Z,8Z,11Z)/0:0) + Osbondoyl-CoA => TG(18:0/20:3(5Z,8Z,11Z)/22:5(4Z,7Z,10Z,13Z,16Z)) + Coenzyme A
DG(18:0/20:3(5Z,8Z,11Z)/0:0) + α-Linolenoyl-CoA => TG(18:0/20:3(5Z,8Z,11Z)/18:3(9Z,12Z,15Z)) + Coenzyme A
DG(18:0/20:3(5Z,8Z,11Z)/0:0) + Stearidonoyl-CoA => TG(18:0/20:3(5Z,8Z,11Z)/18:4(6Z,9Z,12Z,15Z)) + Coenzyme A
DG(18:0/20:3(5Z,8Z,11Z)/0:0) + Eicosatetraenoyl-CoA => TG(18:0/20:3(5Z,8Z,11Z)/20:4(8Z,11Z,14Z,17Z)) + Coenzyme A
DG(18:0/20:3(5Z,8Z,11Z)/0:0) + Eicosapentaenoyl-CoA => TG(18:0/20:3(5Z,8Z,11Z)/20:5(5Z,8Z,11Z,14Z,17Z)) + Coenzyme A
DG(18:0/20:3(5Z,8Z,11Z)/0:0) + Clupanodonoyl-CoA => TG(18:0/20:3(5Z,8Z,11Z)/22:5(7Z,10Z,13Z,16Z,19Z)) + Coenzyme A
DG(18:0/20:3(5Z,8Z,11Z)/0:0) + Docosahexaenoyl-CoA => TG(18:0/20:3(5Z,8Z,11Z)/22:6(4Z,7Z,10Z,13Z,16Z,19Z)) + Coenzyme A
DG(18:0/22:1(13Z)/0:0) + Stearoyl-CoA => TG(18:0/22:1(13Z)/18:0) + Coenzyme A
DG(18:0/22:1(13Z)/0:0) + Eicosanoyl-CoA => TG(18:0/22:1(13Z)/20:0) + Coenzyme A
DG(18:0/22:1(13Z)/0:0) + Docosanoyl-CoA => TG(18:0/22:1(13Z)/22:0) + Coenzyme A
DG(18:0/22:1(13Z)/0:0) + Tetracosanoyl-CoA   => TG(18:0/22:1(13Z)/24:0) + Coenzyme A
DG(18:0/22:1(13Z)/0:0) + Myristoleoyl-CoA => TG(18:0/22:1(13Z)/14:1(9Z)) + Coenzyme A
DG(18:0/22:1(13Z)/0:0) + Palmitoleyl-CoA => TG(18:0/22:1(13Z)/16:1(9Z)) + Coenzyme A
DG(18:0/22:1(13Z)/0:0) + cis-Vaccenoyl-CoA => TG(18:0/22:1(13Z)/18:1(11Z)) + Coenzyme A
DG(18:0/22:1(13Z)/0:0) + Oleoyl-CoA => TG(18:0/22:1(13Z)/18:1(9Z)) + Coenzyme A
DG(18:0/22:1(13Z)/0:0) + Gondoyl-CoA => TG(18:0/22:1(13Z)/20:1(11Z)) + Coenzyme A
DG(18:0/22:1(13Z)/0:0) + Meadoyl-CoA => TG(18:0/22:1(13Z)/20:3(5Z,8Z,11Z)) + Coenzyme A
DG(18:0/22:1(13Z)/0:0) + Erucoyl-CoA => TG(18:0/22:1(13Z)/22:1(13Z)) + Coenzyme A
DG(18:0/22:1(13Z)/0:0) + Nervonoyl-CoA => TG(18:0/22:1(13Z)/24:1(15Z)) + Coenzyme A
DG(18:0/22:1(13Z)/0:0) + Linoleoyl-CoA => TG(18:0/22:1(13Z)/18:2(9Z,12Z)) + Coenzyme A
DG(18:0/22:1(13Z)/0:0) + γ-Linolenoyl-CoA => TG(18:0/22:1(13Z)/18:3(6Z,9Z,12Z)) + Coenzyme A
DG(18:0/22:1(13Z)/0:0) + Arachidonyl-CoA => TG(18:0/22:1(13Z)/20:4(5Z,8Z,11Z,14Z)) + Coenzyme A
DG(18:0/22:1(13Z)/0:0) + Docosadienoyl-CoA => TG(18:0/22:1(13Z)/22:2(13Z,16Z)) + Coenzyme A
DG(18:0/22:1(13Z)/0:0) + Adrenoyl-CoA => TG(18:0/22:1(13Z)/22:4(7Z,10Z,13Z,16Z)) + Coenzyme A
DG(18:0/22:1(13Z)/0:0) + Osbondoyl-CoA => TG(18:0/22:1(13Z)/22:5(4Z,7Z,10Z,13Z,16Z)) + Coenzyme A
DG(18:0/22:1(13Z)/0:0) + α-Linolenoyl-CoA => TG(18:0/22:1(13Z)/18:3(9Z,12Z,15Z)) + Coenzyme A
DG(18:0/22:1(13Z)/0:0) + Stearidonoyl-CoA => TG(18:0/22:1(13Z)/18:4(6Z,9Z,12Z,15Z)) + Coenzyme A
DG(18:0/22:1(13Z)/0:0) + Eicosatetraenoyl-CoA => TG(18:0/22:1(13Z)/20:4(8Z,11Z,14Z,17Z)) + Coenzyme A
DG(18:0/22:1(13Z)/0:0) + Eicosapentaenoyl-CoA => TG(18:0/22:1(13Z)/20:5(5Z,8Z,11Z,14Z,17Z)) + Coenzyme A
DG(18:0/22:1(13Z)/0:0) + Clupanodonoyl-CoA => TG(18:0/22:1(13Z)/22:5(7Z,10Z,13Z,16Z,19Z)) + Coenzyme A
DG(18:0/22:1(13Z)/0:0) + Docosahexaenoyl-CoA => TG(18:0/22:1(13Z)/22:6(4Z,7Z,10Z,13Z,16Z,19Z)) + Coenzyme A
DG(18:0/24:1(15Z)/0:0) + Stearoyl-CoA => TG(18:0/24:1(15Z)/18:0) + Coenzyme A
DG(18:0/24:1(15Z)/0:0) + Eicosanoyl-CoA => TG(18:0/24:1(15Z)/20:0) + Coenzyme A
DG(18:0/24:1(15Z)/0:0) + Docosanoyl-CoA => TG(18:0/24:1(15Z)/22:0) + Coenzyme A
DG(18:0/24:1(15Z)/0:0) + Tetracosanoyl-CoA   => TG(18:0/24:1(15Z)/24:0) + Coenzyme A
DG(18:0/24:1(15Z)/0:0) + Myristoleoyl-CoA => TG(18:0/24:1(15Z)/14:1(9Z)) + Coenzyme A
DG(18:0/24:1(15Z)/0:0) + Palmitoleyl-CoA => TG(18:0/24:1(15Z)/16:1(9Z)) + Coenzyme A
DG(18:0/24:1(15Z)/0:0) + cis-Vaccenoyl-CoA => TG(18:0/24:1(15Z)/18:1(11Z)) + Coenzyme A
DG(18:0/24:1(15Z)/0:0) + Oleoyl-CoA => TG(18:0/24:1(15Z)/18:1(9Z)) + Coenzyme A
DG(18:0/24:1(15Z)/0:0) + Gondoyl-CoA => TG(18:0/24:1(15Z)/20:1(11Z)) + Coenzyme A
DG(18:0/24:1(15Z)/0:0) + Meadoyl-CoA => TG(18:0/24:1(15Z)/20:3(5Z,8Z,11Z)) + Coenzyme A
DG(18:0/24:1(15Z)/0:0) + Erucoyl-CoA => TG(18:0/24:1(15Z)/22:1(13Z)) + Coenzyme A
DG(18:0/24:1(15Z)/0:0) + Nervonoyl-CoA => TG(18:0/24:1(15Z)/24:1(15Z)) + Coenzyme A
DG(18:0/24:1(15Z)/0:0) + Linoleoyl-CoA => TG(18:0/24:1(15Z)/18:2(9Z,12Z)) + Coenzyme A
DG(18:0/24:1(15Z)/0:0) + γ-Linolenoyl-CoA => TG(18:0/24:1(15Z)/18:3(6Z,9Z,12Z)) + Coenzyme A
DG(18:0/24:1(15Z)/0:0) + Arachidonyl-CoA => TG(18:0/24:1(15Z)/20:4(5Z,8Z,11Z,14Z)) + Coenzyme A
DG(18:0/24:1(15Z)/0:0) + Docosadienoyl-CoA => TG(18:0/24:1(15Z)/22:2(13Z,16Z)) + Coenzyme A
DG(18:0/24:1(15Z)/0:0) + Adrenoyl-CoA => TG(18:0/24:1(15Z)/22:4(7Z,10Z,13Z,16Z)) + Coenzyme A
DG(18:0/24:1(15Z)/0:0) + Osbondoyl-CoA => TG(18:0/24:1(15Z)/22:5(4Z,7Z,10Z,13Z,16Z)) + Coenzyme A
DG(18:0/24:1(15Z)/0:0) + α-Linolenoyl-CoA => TG(18:0/24:1(15Z)/18:3(9Z,12Z,15Z)) + Coenzyme A
DG(18:0/24:1(15Z)/0:0) + Stearidonoyl-CoA => TG(18:0/24:1(15Z)/18:4(6Z,9Z,12Z,15Z)) + Coenzyme A
DG(18:0/24:1(15Z)/0:0) + Eicosatetraenoyl-CoA => TG(18:0/24:1(15Z)/20:4(8Z,11Z,14Z,17Z)) + Coenzyme A
DG(18:0/24:1(15Z)/0:0) + Eicosapentaenoyl-CoA => TG(18:0/24:1(15Z)/20:5(5Z,8Z,11Z,14Z,17Z)) + Coenzyme A
DG(18:0/24:1(15Z)/0:0) + Clupanodonoyl-CoA => TG(18:0/24:1(15Z)/22:5(7Z,10Z,13Z,16Z,19Z)) + Coenzyme A
DG(18:0/24:1(15Z)/0:0) + Docosahexaenoyl-CoA => TG(18:0/24:1(15Z)/22:6(4Z,7Z,10Z,13Z,16Z,19Z)) + Coenzyme A
DG(18:0/18:2(9Z,12Z)/0:0) + Stearoyl-CoA => TG(18:0/18:2(9Z,12Z)/18:0) + Coenzyme A
DG(18:0/18:2(9Z,12Z)/0:0) + Docosanoyl-CoA => TG(18:0/18:2(9Z,12Z)/22:0) + Coenzyme A
DG(18:0/18:2(9Z,12Z)/0:0) + Tetracosanoyl-CoA   => TG(18:0/18:2(9Z,12Z)/24:0) + Coenzyme A
DG(18:0/18:2(9Z,12Z)/0:0) + Myristoleoyl-CoA => TG(18:0/18:2(9Z,12Z)/14:1(9Z)) + Coenzyme A
DG(18:0/18:2(9Z,12Z)/0:0) + Palmitoleyl-CoA => TG(18:0/18:2(9Z,12Z)/16:1(9Z)) + Coenzyme A
DG(18:0/18:2(9Z,12Z)/0:0) + cis-Vaccenoyl-CoA => TG(18:0/18:2(9Z,12Z)/18:1(11Z)) + Coenzyme A
DG(18:0/18:2(9Z,12Z)/0:0) + Oleoyl-CoA => TG(18:0/18:2(9Z,12Z)/18:1(9Z)) + Coenzyme A
DG(18:0/18:2(9Z,12Z)/0:0) + Meadoyl-CoA => TG(18:0/18:2(9Z,12Z)/20:3(5Z,8Z,11Z)) + Coenzyme A
DG(18:0/18:2(9Z,12Z)/0:0) + Erucoyl-CoA => TG(18:0/18:2(9Z,12Z)/22:1(13Z)) + Coenzyme A
DG(18:0/18:2(9Z,12Z)/0:0) + Nervonoyl-CoA => TG(18:0/18:2(9Z,12Z)/24:1(15Z)) + Coenzyme A
DG(18:0/18:2(9Z,12Z)/0:0) + γ-Linolenoyl-CoA => TG(18:0/18:2(9Z,12Z)/18:3(6Z,9Z,12Z)) + Coenzyme A
DG(18:0/18:2(9Z,12Z)/0:0) + Docosadienoyl-CoA => TG(18:0/18:2(9Z,12Z)/22:2(13Z,16Z)) + Coenzyme A
DG(18:0/18:2(9Z,12Z)/0:0) + Adrenoyl-CoA => TG(18:0/18:2(9Z,12Z)/22:4(7Z,10Z,13Z,16Z)) + Coenzyme A
DG(18:0/18:2(9Z,12Z)/0:0) + Osbondoyl-CoA => TG(18:0/18:2(9Z,12Z)/22:5(4Z,7Z,10Z,13Z,16Z)) + Coenzyme A
DG(18:0/18:2(9Z,12Z)/0:0) + α-Linolenoyl-CoA => TG(18:0/18:2(9Z,12Z)/18:3(9Z,12Z,15Z)) + Coenzyme A
DG(18:0/18:2(9Z,12Z)/0:0) + Stearidonoyl-CoA => TG(18:0/18:2(9Z,12Z)/18:4(6Z,9Z,12Z,15Z)) + Coenzyme A
DG(18:0/18:2(9Z,12Z)/0:0) + Eicosatetraenoyl-CoA => TG(18:0/18:2(9Z,12Z)/20:4(8Z,11Z,14Z,17Z)) + Coenzyme A
DG(18:0/18:2(9Z,12Z)/0:0) + Eicosapentaenoyl-CoA => TG(18:0/18:2(9Z,12Z)/20:5(5Z,8Z,11Z,14Z,17Z)) + Coenzyme A
DG(18:0/18:2(9Z,12Z)/0:0) + Clupanodonoyl-CoA => TG(18:0/18:2(9Z,12Z)/22:5(7Z,10Z,13Z,16Z,19Z)) + Coenzyme A
DG(18:0/18:2(9Z,12Z)/0:0) + Docosahexaenoyl-CoA => TG(18:0/18:2(9Z,12Z)/22:6(4Z,7Z,10Z,13Z,16Z,19Z)) + Coenzyme A
DG(18:0/18:3(6Z,9Z,12Z)/0:0) + Stearoyl-CoA => TG(18:0/18:3(6Z,9Z,12Z)/18:0) + Coenzyme A
DG(18:0/18:3(6Z,9Z,12Z)/0:0) + Eicosanoyl-CoA => TG(18:0/18:3(6Z,9Z,12Z)/20:0) + Coenzyme A
DG(18:0/18:3(6Z,9Z,12Z)/0:0) + Docosanoyl-CoA => TG(18:0/18:3(6Z,9Z,12Z)/22:0) + Coenzyme A
DG(18:0/18:3(6Z,9Z,12Z)/0:0) + Tetracosanoyl-CoA   => TG(18:0/18:3(6Z,9Z,12Z)/24:0) + Coenzyme A
DG(18:0/18:3(6Z,9Z,12Z)/0:0) + Myristoleoyl-CoA => TG(18:0/18:3(6Z,9Z,12Z)/14:1(9Z)) + Coenzyme A
DG(18:0/18:3(6Z,9Z,12Z)/0:0) + Palmitoleyl-CoA => TG(18:0/18:3(6Z,9Z,12Z)/16:1(9Z)) + Coenzyme A
DG(18:0/18:3(6Z,9Z,12Z)/0:0) + cis-Vaccenoyl-CoA => TG(18:0/18:3(6Z,9Z,12Z)/18:1(11Z)) + Coenzyme A
DG(18:0/18:3(6Z,9Z,12Z)/0:0) + Oleoyl-CoA => TG(18:0/18:3(6Z,9Z,12Z)/18:1(9Z)) + Coenzyme A
DG(18:0/18:3(6Z,9Z,12Z)/0:0) + Gondoyl-CoA => TG(18:0/18:3(6Z,9Z,12Z)/20:1(11Z)) + Coenzyme A
DG(18:0/18:3(6Z,9Z,12Z)/0:0) + Meadoyl-CoA => TG(18:0/18:3(6Z,9Z,12Z)/20:3(5Z,8Z,11Z)) + Coenzyme A
DG(18:0/18:3(6Z,9Z,12Z)/0:0) + Erucoyl-CoA => TG(18:0/18:3(6Z,9Z,12Z)/22:1(13Z)) + Coenzyme A
DG(18:0/18:3(6Z,9Z,12Z)/0:0) + Nervonoyl-CoA => TG(18:0/18:3(6Z,9Z,12Z)/24:1(15Z)) + Coenzyme A
DG(18:0/18:3(6Z,9Z,12Z)/0:0) + Linoleoyl-CoA => TG(18:0/18:3(6Z,9Z,12Z)/18:2(9Z,12Z)) + Coenzyme A
DG(18:0/18:3(6Z,9Z,12Z)/0:0) + γ-Linolenoyl-CoA => TG(18:0/18:3(6Z,9Z,12Z)/18:3(6Z,9Z,12Z)) + Coenzyme A
DG(18:0/18:3(6Z,9Z,12Z)/0:0) + Arachidonyl-CoA => TG(18:0/18:3(6Z,9Z,12Z)/20:4(5Z,8Z,11Z,14Z)) + Coenzyme A
DG(18:0/18:3(6Z,9Z,12Z)/0:0) + Docosadienoyl-CoA => TG(18:0/18:3(6Z,9Z,12Z)/22:2(13Z,16Z)) + Coenzyme A
DG(18:0/18:3(6Z,9Z,12Z)/0:0) + Adrenoyl-CoA => TG(18:0/18:3(6Z,9Z,12Z)/22:4(7Z,10Z,13Z,16Z)) + Coenzyme A
DG(18:0/18:3(6Z,9Z,12Z)/0:0) + Osbondoyl-CoA => TG(18:0/18:3(6Z,9Z,12Z)/22:5(4Z,7Z,10Z,13Z,16Z)) + Coenzyme A
DG(18:0/18:3(6Z,9Z,12Z)/0:0) + α-Linolenoyl-CoA => TG(18:0/18:3(6Z,9Z,12Z)/18:3(9Z,12Z,15Z)) + Coenzyme A
DG(18:0/18:3(6Z,9Z,12Z)/0:0) + Stearidonoyl-CoA => TG(18:0/18:3(6Z,9Z,12Z)/18:4(6Z,9Z,12Z,15Z)) + Coenzyme A
DG(18:0/18:3(6Z,9Z,12Z)/0:0) + Eicosatetraenoyl-CoA => TG(18:0/18:3(6Z,9Z,12Z)/20:4(8Z,11Z,14Z,17Z)) + Coenzyme A
DG(18:0/18:3(6Z,9Z,12Z)/0:0) + Eicosapentaenoyl-CoA => TG(18:0/18:3(6Z,9Z,12Z)/20:5(5Z,8Z,11Z,14Z,17Z)) + Coenzyme A
DG(18:0/18:3(6Z,9Z,12Z)/0:0) + Clupanodonoyl-CoA => TG(18:0/18:3(6Z,9Z,12Z)/22:5(7Z,10Z,13Z,16Z,19Z)) + Coenzyme A
DG(18:0/18:3(6Z,9Z,12Z)/0:0) + Docosahexaenoyl-CoA => TG(18:0/18:3(6Z,9Z,12Z)/22:6(4Z,7Z,10Z,13Z,16Z,19Z)) + Coenzyme A
DG(18:0/20:4(5Z,8Z,11Z,14Z)/0:0) + Stearoyl-CoA => TG(18:0/20:4(5Z,8Z,11Z,14Z)/18:0) + Coenzyme A
DG(18:0/20:4(5Z,8Z,11Z,14Z)/0:0) + Eicosanoyl-CoA => TG(18:0/20:4(5Z,8Z,11Z,14Z)/20:0) + Coenzyme A
DG(18:0/20:4(5Z,8Z,11Z,14Z)/0:0) + Docosanoyl-CoA => TG(18:0/20:4(5Z,8Z,11Z,14Z)/22:0) + Coenzyme A
DG(18:0/20:4(5Z,8Z,11Z,14Z)/0:0) + Tetracosanoyl-CoA   => TG(18:0/20:4(5Z,8Z,11Z,14Z)/24:0) + Coenzyme A
DG(18:0/20:4(5Z,8Z,11Z,14Z)/0:0) + Myristoleoyl-CoA => TG(18:0/20:4(5Z,8Z,11Z,14Z)/14:1(9Z)) + Coenzyme A
DG(18:0/20:4(5Z,8Z,11Z,14Z)/0:0) + Palmitoleyl-CoA => TG(18:0/20:4(5Z,8Z,11Z,14Z)/16:1(9Z)) + Coenzyme A
DG(18:0/20:4(5Z,8Z,11Z,14Z)/0:0) + cis-Vaccenoyl-CoA => TG(18:0/20:4(5Z,8Z,11Z,14Z)/18:1(11Z)) + Coenzyme A
DG(18:0/20:4(5Z,8Z,11Z,14Z)/0:0) + Oleoyl-CoA => TG(18:0/20:4(5Z,8Z,11Z,14Z)/18:1(9Z)) + Coenzyme A
DG(18:0/20:4(5Z,8Z,11Z,14Z)/0:0) + Gondoyl-CoA => TG(18:0/20:4(5Z,8Z,11Z,14Z)/20:1(11Z)) + Coenzyme A
DG(18:0/20:4(5Z,8Z,11Z,14Z)/0:0) + Meadoyl-CoA => TG(18:0/20:4(5Z,8Z,11Z,14Z)/20:3(5Z,8Z,11Z)) + Coenzyme A
DG(18:0/20:4(5Z,8Z,11Z,14Z)/0:0) + Erucoyl-CoA => TG(18:0/20:4(5Z,8Z,11Z,14Z)/22:1(13Z)) + Coenzyme A
DG(18:0/20:4(5Z,8Z,11Z,14Z)/0:0) + Nervonoyl-CoA => TG(18:0/20:4(5Z,8Z,11Z,14Z)/24:1(15Z)) + Coenzyme A
DG(18:0/20:4(5Z,8Z,11Z,14Z)/0:0) + Linoleoyl-CoA => TG(18:0/20:4(5Z,8Z,11Z,14Z)/18:2(9Z,12Z)) + Coenzyme A
DG(18:0/20:4(5Z,8Z,11Z,14Z)/0:0) + γ-Linolenoyl-CoA => TG(18:0/20:4(5Z,8Z,11Z,14Z)/18:3(6Z,9Z,12Z)) + Coenzyme A
DG(18:0/20:4(5Z,8Z,11Z,14Z)/0:0) + Docosadienoyl-CoA => TG(18:0/20:4(5Z,8Z,11Z,14Z)/22:2(13Z,16Z)) + Coenzyme A
DG(18:0/20:4(5Z,8Z,11Z,14Z)/0:0) + Adrenoyl-CoA => TG(18:0/20:4(5Z,8Z,11Z,14Z)/22:4(7Z,10Z,13Z,16Z)) + Coenzyme A
DG(18:0/20:4(5Z,8Z,11Z,14Z)/0:0) + Osbondoyl-CoA => TG(18:0/20:4(5Z,8Z,11Z,14Z)/22:5(4Z,7Z,10Z,13Z,16Z)) + Coenzyme A
DG(18:0/20:4(5Z,8Z,11Z,14Z)/0:0) + α-Linolenoyl-CoA => TG(18:0/20:4(5Z,8Z,11Z,14Z)/18:3(9Z,12Z,15Z)) + Coenzyme A
DG(18:0/20:4(5Z,8Z,11Z,14Z)/0:0) + Stearidonoyl-CoA => TG(18:0/20:4(5Z,8Z,11Z,14Z)/18:4(6Z,9Z,12Z,15Z)) + Coenzyme A
DG(18:0/20:4(5Z,8Z,11Z,14Z)/0:0) + Eicosatetraenoyl-CoA => TG(18:0/20:4(5Z,8Z,11Z,14Z)/20:4(8Z,11Z,14Z,17Z)) + Coenzyme A
DG(18:0/20:4(5Z,8Z,11Z,14Z)/0:0) + Eicosapentaenoyl-CoA => TG(18:0/20:4(5Z,8Z,11Z,14Z)/20:5(5Z,8Z,11Z,14Z,17Z)) + Coenzyme A
DG(18:0/20:4(5Z,8Z,11Z,14Z)/0:0) + Clupanodonoyl-CoA => TG(18:0/20:4(5Z,8Z,11Z,14Z)/22:5(7Z,10Z,13Z,16Z,19Z)) + Coenzyme A